AGORA2 Escherichia coli 2866350: N-glycan degradation
Organism: Escherichia coli 2866350
6 reactions and 6 genes.

1. CMP-N-acetylneuraminate:alpha-N-acetylneuraminyl-2,3-beta-D-galactoside alpha-2,8-N-acetylneuraminyltransferase
   CMP-N-acetyl-beta-neuraminate(2-) + alpha-N-acetylneuraminosyl-(2->3)-beta-D-galactosyl-(1->4)-beta-D-glucosylceramide(1-) ⇌ CMP + GD3 + proton  (cytosol)
   Genes: WP_000347237.1 or EC2866350_RS03570

2. CMP-N-acetylneuraminate:alpha-N-acetylneuraminyl-2,3-beta-D-galactoside alpha-2,8-N-acetylneuraminyltransferase
   alpha-N-Acetylneuraminyl-2,3-beta-D-galactosyl-R + CMP-N-acetyl-beta-neuraminate(2-) ⇌ alpha-N-Acetylneuraminyl-2,8-alpha-N-acetylneuraminyl-2,3-beta-D- galactosyl-R + CMP + proton  (cytosol)
   Genes: WP_000347237.1 or EC2866350_RS03570

3. Acylneuraminyl hydrolase
   N-acetylneuraminate + GT1b ⇌ GQ1 + Water  (cytosol)
   Genes: WP_000871512.1

4. Acylneuraminyl hydrolase
   N-acetylneuraminate + D-galactosyl-N-acylsphingosine + proton ⇌ N-Acetylneuraminyl-Galactosylceramide + Water  (cytosol)
   Genes: WP_000871512.1

5. D-Galactosyl-N-acetyl-D-galactosaminyl-(N-acetylneuraminyl)-D- galactosyl-D-glucosylceramide galactohydrolase
   ganglioside GM1 + Water ⇌ N-Acetyl-D-galactosaminyl-1,4-beta-N-acetylneuraminyl-2,3-alpha-D- galactosyl-1,4-beta-D-glucosylceramide + D-Galactose  (cytosol)
   Genes: EC2866350_RS03205

6. UDP-alpha-D-galactose:D-galactosyl-(1->4)-beta-D-glucosyl-R 3-beta-galactosyltransferase
   D-Galactosyl-1,4-beta-D-glucosyl-R + UDP-D-galactose(2-) ⇌ D-Galactosyl-1,3-beta-D-galactosyl-1,4-beta-D-glucosyl-R + proton + UDP  (cytosol)
   Genes: WP_000139659.1 or EC2866350_RS02315